Thiamine metabolism in Paenibacillus beijingensis
Subsystem of KBase model GCF_000961095.1, a genome-scale metabolic model of Paenibacillus beijingensis. It holds 6 reactions and 4 genes.
The model file names no subsystems; reactions are grouped by the subsystem or pathway that their identifiers have in BiGG, VMH, KEGG or MetaCyc, so a group may be only a fragment of its pathway.

reaction | equation | compartment | EC | gene rule | PMID
ATP:4-amino-5-hydroxymethyl-2-methylpyrimidine 5-phosphotransferase | ATP + Toxopyrimidine ⇌ ADP + H+ + 4-Amino-5-phosphomethyl-2-methylpyrimidine | cytosol | 2.7.1.49 | VN24_RS01910 | -
ATP:4-amino-2-methyl-5-phosphomethylpyrimidine phosphotransferase | ATP + H+ + 4-Amino-5-phosphomethyl-2-methylpyrimidine ⇌ ADP + 4-Amino-2-methyl-5-diphosphomethylpyrimidine | cytosol | 2.7.4.7 | VN24_RS01910 | -
2-methyl-4-amino-5-hydroxymethylpyrimidine-diphosphate:4-methyl-5-(2-phosphoethyl)-thiazole 2-methyl-4-aminopyridine-5-methenyltransferase | 4-Methyl-5--2-phosphoethyl-thiazole + 4-Amino-2-methyl-5-diphosphomethylpyrimidine ⇌ PPi + Thiamine phosphate | cytosol | 2.5.1.3 | VN24_RS01925 | -
ATP:thiamin-phosphate phosphotransferase | ATP + H+ + Thiamine phosphate → ADP + TPP | cytosol | 2.7.4.16 | - | -
glycine oxidase | Glycine → 3 H+ + Iminoglycine | cytosol | 1.4.3.19 | VN24_RS01915 | -
1-Deoxy-D-xylulose-5-phosphate pyruvate-lyase (carboxylating) | Pyruvate + H+ + Glyceraldehyde3-phosphate → CO2 + 1-deoxy-D-xylulose5-phosphate | cytosol | 2.2.1.7 | VN24_RS25210 | -